# Cardiolipin Biosynthesis CL(12:0/16:0/18:2(9Z,11Z)/i-22:0) (PW192386)

Organism: Homo sapiens
Category: Metabolic

## Summary
Cardiolipin (CL) is an important component of the inner mitochondrial membrane where it constitutes about 20% of the total lipid composition. It is essential for the optimal function of numerous enzymes that are involved in mitochondrial energy metabolism (Wikipedia). Cardiolipin biosynthesis occurs mainly in the mitochondria, but there also exists an alternative synthesis route for CDP-diacylglycerol that takes place in the endoplasmic reticulum. This second route may supplement this pathway. All membrane-localized enzymes are coloured dark green in the image. First, dihydroxyacetone phosphate (or glycerone phosphate) from glycolysis is used by the cytosolic enzyme glycerol-3-phosphate dehydrogenase [NAD(+)] to synthesize sn-glycerol 3-phosphate. Second, the mitochondrial outer membrane enzyme glycerol-3-phosphate acyltransferase esterifies an acyl-group to the sn-1 position of sn-glycerol 3-phosphate to form 1-acyl-sn-glycerol 3-phosphate (lysophosphatidic acid or LPA). Third, the enzyme 1-acyl-sn-glycerol-3-phosphate acyltransferase converts LPA into phosphatidic acid (PA or 1,2-diacyl-sn-glycerol 3-phosphate) by esterifying an acyl-group to the sn-2 position of the glycerol backbone. PA is then transferred to the inner mitochondrial membrane to continue cardiolipin synthesis. Fourth, magnesium-dependent phosphatidate cytidylyltransferase catalyzes the conversion of PA into CDP-diacylglycerol. Fifth, CDP-diacylglycerol--glycerol-3-phosphate 3-phosphatidyltransferase synthesizes phosphatidylglycerophosphate (PGP). Sixth, phosphatidylglycerophosphatase and protein-tyrosine phosphatase dephosphorylates PGP to form phosphatidylglycerol (PG). Last, cardiolipin synthase catalyzes the synthesis of cardiolipin by transferring a phosphatidyl group from a second CDP-diacylglycerol to PG. It requires a divalent metal cation cofactor.

## Reactions among these elements
1. Dihydroxyacetone phosphate + NADH => Glycerol 3-phosphate + NAD; catalyst: Glycerol-3-phosphate dehydrogenase [NAD(+)], cytoplasmic (GPD1)
2. Lauroyl-CoA + Glycerol 3-phosphate => Coenzyme A + LysoPA(12:0/0:0); catalyst: Glycerol-3-phosphate acyltransferase (GPAM), glycerol-3-phosphate acyltransferase

## Proteins
Glycerol-3-phosphate dehydrogenase [NAD(+)], cytoplasmic (GPD1, P21695); 1-Acyl-sn-glycerol-3-phosphate acyltransferase epsilon (AGPAT5, Q9NUQ2); Phosphatidate cytidylyltransferase 2 (CDS2, O95674); CDP-diacylglycerol--glycerol-3-phosphate 3-phosphatidyltransferase, mitochondrial (PGS1, Q32NB8); Phosphatidylglycerophosphatase and protein-tyrosine phosphatase 1 (PTPMT1, Q8WUK0); Cardiolipin synthase (CRLS1, Q9UJA2); Glycerol-3-phosphate acyltransferase

## Genes in the diagram
GPAM

## Metabolites
CDP-DG(12:0/16:0); CDP-DG(18:2(9Z,11Z)/i-22:0); Coenzyme A; Cytidine monophosphate; Cytidine triphosphate; Dihydroxyacetone phosphate; Glycerol 3-phosphate; Hydrogen Ion; Lauroyl-CoA; LysoPA(12:0/0:0); NAD; NADH; PA(12:0/16:0); PG(16:0/16:0); PGP(12:0/16:0); Phosphate; Pyrophosphate; Water

## References
PMID 16678169, PMID 21173190, PMID 22409430, PMID 18238778, PMID 16460752